One subsystem of Lactobacillus salivarius strain AH4231 (Tjmoutinho/Lactobacillus), a genome-scale metabolic model of Ligilactobacillus salivarius: 12 reactions and 12 genes.
The model file names no subsystems; reactions are grouped by the subsystem or pathway that their identifiers have in BiGG, VMH, KEGG or MetaCyc, so a group may be only a fragment of its pathway.

- H2O + 5-Methylthioadenosine <-> Adenine + 5-Methylthio-D-ribose in the cytosol. Methylthioadenosine methylthioribohydrolase (EC 3.2.2.16, 3.2.2.9), encoded by 1624__SBML_DOTGSBML_DOT__peg_._868 and 1624__SBML_DOTGSBML_DOT__peg_._868.
- H2O + S-Adenosyl-homocysteine <-> Adenine + S-Ribosylhomocysteine in the cytosol. S-Adenosyl-L-homocysteine homocysteinylribohydrolase (EC 3.2.2.9), encoded by 1624__SBML_DOTGSBML_DOT__peg_._868 and 1624__SBML_DOTGSBML_DOT__peg_._868.
- H2S2O3 + O-Acetyl-L-homoserine + trdrd -> Acetate + H+ + Sulfite + Homocysteine + trdox in the cytosol. O-acetyl-L-homoserine acetate-lyase (L-homocysteine forming), encoded by 1624__SBML_DOTGSBML_DOT__peg_._1789.
- S-Adenosyl-L-methionine + Homocysteine -> S-Adenosyl-homocysteine + L-Methionine + H+ in the cytosol. S-Adenosyl-L-methionine:L-homocysteine S-methyltransferase (EC 2.1.1.10), encoded by 1624__SBML_DOTGSBML_DOT__peg_._1756.
- H2O + ATP + L-Methionine -> Phosphate + PPi + S-Adenosyl-L-methionine + H+ in the cytosol. ATP:L-methionine S-adenosyltransferase (EC 2.5.1.6), encoded by 1624__SBML_DOTGSBML_DOT__peg_._348.
- L-Glutamate + 4-methylthio 2-oxobutyrate <-> 2-Oxoglutarate + L-Methionine in the cytosol. 2-keto-4-methylthiobutyrate transamination (EC 2.6.1.5, 2.6.1.57), encoded by 1624__SBML_DOTGSBML_DOT__peg_._2019.
- NAD + 3-Mercaptolactate <-> NADH + H+ + Mercaptopyruvate in the cytosol. 3-Mercaptolactate:NAD+ oxidoreductase (EC 1.1.1.27), encoded by 1624__SBML_DOTGSBML_DOT__peg_._1389 or 1624__SBML_DOTGSBML_DOT__peg_._1645 or 1624__SBML_DOTGSBML_DOT__peg_._616.
- Succinyl-CoA + L-Homoserine -> CoA + O-Succinyl-L-homoserine in the cytosol. Succinyl-CoA:L-homoserine O-succinyltransferase (EC 2.3.1.46), encoded by 1624__SBML_DOTGSBML_DOT__peg_._1781 or 1624__SBML_DOTGSBML_DOT__peg_._1790.
- H2S + O-Succinyl-L-homoserine -> Succinate + Homocysteine in the cytosol. O4-succinyl-L-homoserine:hydrogen sulfide S-(3-amino-3-carboxypropyl)transferase (EC 2.5.1.-, 2.5.1.48), encoded by 1624__SBML_DOTGSBML_DOT__peg_._1789.
- H2S + O-Acetyl-L-serine -> Acetate + L-Cysteine in the cytosol. O3-acetyl-L-serine:hydrogen-sulfide 2-amino-2-carboxyethyltransferase (EC 2.5.1.47, 2.5.1.65), encoded by 1624__SBML_DOTGSBML_DOT__peg_._1782.
- H2O + L-Cysteine -> NH3 + Pyruvate + H+ + H2S in the cytosol. L-Cysteine hydrogen-sulfide-lyase (deaminating; pyruvate-forming) (EC 4.1.99.1, 4.4.1.1, 4.4.1.28), encoded by 1624__SBML_DOTGSBML_DOT__peg_._523.
- H2S + O-Acetyl-L-homoserine -> Acetate + Homocysteine in the cytosol. O-acetyl-L-homoserine:hydrogen sulfide S-(3-amino-3-carboxypropyl)transferase (EC 2.5.1.49, 4.2.99.10), encoded by 1624__SBML_DOTGSBML_DOT__peg_._1789.

Genes: 1624__SBML_DOTGSBML_DOT__peg_._868, 1624__SBML_DOTGSBML_DOT__peg_._1756, 1624__SBML_DOTGSBML_DOT__peg_._1782, 1624__SBML_DOTGSBML_DOT__peg_._1789, 1624__SBML_DOTGSBML_DOT__peg_._523, 1624__SBML_DOTGSBML_DOT__peg_._348, 1624__SBML_DOTGSBML_DOT__peg_._1389, 1624__SBML_DOTGSBML_DOT__peg_._1645, 1624__SBML_DOTGSBML_DOT__peg_._616, 1624__SBML_DOTGSBML_DOT__peg_._2019, 1624__SBML_DOTGSBML_DOT__peg_._1781, 1624__SBML_DOTGSBML_DOT__peg_._1790

Subsystem: Cysteine and methionine metabolism